iCN718 strain model 470.2122: Ubiquinone biosynthesis
Organism: Acinetobacter baumannii strain 470.2122
16 reactions and 8 genes.

reaction | equation | compartment | EC | gene rule | PMID
Isochorismate synthase | Chorismate ⇌ Isochorismate | cytosol | 5.4.4.2 | ABAYE1104 | -
2 succinyl 6 hydroxy 2 4 cyclohexadiene 1 carboxylate synthase | 2-Oxoglutarate + H+ + Isochorismate → 2-Succinyl-6-hydroxy-2,4-cyclohexadiene-1-carboxylate + CO2 + Pyruvate | cytosol | 2.2.1.9, 2.5.1.64, 4.1.1.71 | - | -
O-succinylbenzoate-CoA synthase | 2-Succinyl-6-hydroxy-2,4-cyclohexadiene-1-carboxylate → H2O + O-Succinylbenzoate | cytosol | 4.2.1.113 | - | -
O-succinylbenzoate-CoA ligase | ATP C10H12N5O13P3 + CoA + O-Succinylbenzoate → AMP C10H12N5O7P + Diphosphate + O-Succinylbenzoyl-CoA | cytosol | 6.2.1.26 | - | -
Naphthoate synthase | O-Succinylbenzoyl-CoA → CoA + 1,4-Dihydroxy-2-naphthoate | cytosol | 4.1.3.36 | - | -
1,4-dihydroxy-2-naphthoate octaprenyltransferase | 1,4-Dihydroxy-2-naphthoate + All-trans-Octaprenyl diphosphate → 2-Demethylmenaquinone 8 + CO2 + H+ + Diphosphate | cytosol | - | ABAYE1128 | -
S-adenosylmethione:2-demthylmenaquinone methyltransferase (menaquinone 8) | 2-Demethylmenaquinone 8 + S-Adenosyl-L-methionine + H+ → S-Adenosyl-L-homocysteine + Menaquinol 8 | cytosol | - | ABAYE3424 | -
2-octaprenyl-6-hydroxyphenol methylase | 2-Octaprenyl-6-hydroxyphenol + S-Adenosyl-L-methionine ⇌ 2-Octaprenyl-6-methoxyphenol + S-Adenosyl-L-homocysteine + H+ | cytosol | 2.1.1.222 | ABAYE3834 | -
2-octaprenyl-6-methoxyphenol hydroxylase | 2-Octaprenyl-6-methoxyphenol + 0.5 O2 → 2-Octaprenyl-6-methoxy-1,4-benzoquinol | cytosol | - | ABAYE2678 | -
2-Octaprenyl-6-methoxy-benzoquinol methylase | 2-Octaprenyl-6-methoxy-1,4-benzoquinol + S-Adenosyl-L-methionine → 2-Octaprenyl-3-methyl-6-methoxy- 1,4-benzoquinol + S-Adenosyl-L-homocysteine + H+ | cytosol | 2.1.1.201 | ABAYE3424 | -
2-Octaprenyl-3-methyl-6-methoxy-1,4-benzoquinol hydroxylase (anaerobic) | 2-Octaprenyl-3-methyl-6-methoxy- 1,4-benzoquinol + 2 ATP C10H12N5O13P3 + 3 H2O + NAD+ ⇌ 2-Octaprenyl-3-methyl-5-hydroxy-6-methoxy-1,4-benzoquinol + 2 ADP C10H12N5O10P2 + 3 H+ + NADH + 2 Phosphate | cytosol | - | ABAYE1427 | -
3-Dimethylubiquinonol 3-methyltransferase | 2-Octaprenyl-3-methyl-5-hydroxy-6-methoxy-1,4-benzoquinol + S-Adenosyl-L-methionine → S-Adenosyl-L-homocysteine + H+ + Ubiquinol-8 | cytosol | 2.1.1.64 | ABAYE3834 | -
Chorismate pyruvate lyase | Chorismate ⇌ 4-Hydroxybenzoate + Pyruvate | cytosol | 4.1.3.40 | ABAYE1127 | -
Hydroxybenzoate octaprenyltransferase | 4-Hydroxybenzoate + All-trans-Octaprenyl diphosphate → 3-Octaprenyl-4-hydroxybenzoate + Diphosphate | cytosol | 2.5.1.39 | ABAYE1128 | -
2-Octaprenylphenol hydroxylase | 2-Octaprenylphenol + 0.5 O2 → 2-Octaprenyl-6-hydroxyphenol | cytosol | - | ABAYE3426 | -
URFGTT | 2-Octaprenyl-6-methoxy-1,4-benzoquinone + S-Adenosyl-L-methionine → 2-Octaprenyl-3-methyl-6-methoxy-1,4-benzoquinone + S-Adenosyl-L-homocysteine + H+ | cytosol | 2.1.1.163, 2.1.1.201 | ABAYE3424 | -

Genes: ABAYE1104, ABAYE1127, ABAYE1128, ABAYE3426, ABAYE3834, ABAYE2678, ABAYE3424, ABAYE1427